One subsystem of Path2Models BMID000000140587, a genome-scale metabolic model of Staphylococcus haemolyticus (strain JCSC1435): 86 reactions and 90 genes.
The model assigns no subsystems; reactions are grouped by the KEGG pathway of their KEGG reaction, so a group may be only a fragment of its pathway. Arrows are two-way because the pipeline did not curate directions.

1. ATP:pyruvate 2-O-phosphotransferase, EC 2.7.1.40
   pyruvate + ATP <=> H(+) + ADP + phosphoenolpyruvate  (intracellular)
   Genes: SH1227 or SH1445 or MetaCyc_GJX7_1281_MONOMER
   KEGG R00200

2. GTP:pyruvate 2-O-phosphotransferase, EC 2.7.1.40
   H(+) + pyruvate + GTP <=> H(+) + GDP(2-) + phosphoenolpyruvate  (intracellular)
   Genes: SH1227 or SH1445
   KEGG R00430

3. 2'-Deoxyguanosine 5'-diphosphate:oxidized-thioredoxin 2'-oxidoreductase, EC 1.17.4.1
   thioredoxin + GDP(2-) <=> thioredoxin disulfide + H2O + dGDP  (intracellular)
   Genes: SH2161 or SH2162
   KEGG R02019

4. ATP:dGMP phosphotransferase, EC 2.7.4.12, 2.7.4.8
   dGDP + ADP <=> ATP + dGMP(2-)  (intracellular)
   Genes: SH1705
   KEGG R02090

5. ATP:deoxyguanosine 5'-phosphotransferase, EC 2.7.1.113, 2.7.1.74
   H(+) + dGMP(2-) + ADP <=> ATP + 2'-deoxyguanosine  (intracellular)
   Genes: SH2435 or SH2436
   KEGG R01967

6. Deoxyguanosine:orthophosphate ribosyltransferase, EC 2.4.2.1, 2.4.2.4
   guanine + 2-deoxy-alpha-D-ribose 1-phosphate(2-) <=> 2'-deoxyguanosine + phosphate  (intracellular)
   Genes: SH0896 or MetaCyc_GJX7_907_MONOMER
   KEGG R01969

7. 2'-Deoxyguanosine 5'-monophosphate phosphohydrolase, EC 3.1.3.2, 3.1.3.31, 3.1.3.5, 3.1.3.6, 3.6.1.11
   H2O + dGMP(2-) <=> 2'-deoxyguanosine + phosphate  (intracellular)
   Genes: SH2436
   KEGG R01968

8. 2'-Deoxyguanosine 5'-triphosphate diphosphohydrolase, EC 3.5.4.25, 3.6.1.-, 3.6.1.19, 3.6.1.23, 3.6.1.55, 3.6.1.56
   H2O + dGTP(3-) <=> H(+) + diphosphate(3-) + dGMP(2-)  (intracellular)
   Genes: SH1810
   KEGG R01855

9. 5-phosphoribosylamine:diphosphate phospho-alpha-D-ribosyltransferase (glutamate-amidating), EC 2.4.2.14
   H2O + L-glutamine zwitterion + 5-phosphoribosyl diphosphate <=> diphosphate(3-) + 5-phosphonato-D-ribosylaminium(1-) + L-glutamate  (intracellular)
   Genes: SH1887 or MetaCyc_GJX7_1942_MONOMER
   KEGG R01072

10. Xanthosine-5'-phosphate:L-glutamine amido-ligase (AMP-forming), EC 6.3.4.1, 6.3.5.2
   H2O + 5'-xanthylate(2-) + ATP + L-glutamine zwitterion <=> 2 H(+) + diphosphate(3-) + GMP(3-) + AMP + L-glutamate  (intracellular)
   Genes: SH2582 or MetaCyc_GJX7_2657_MONOMER
   KEGG R01231

11. 5'-Phosphoribosylformylglycinamide:L-glutamine amido-ligase (ADP-forming), EC 6.3.5.3
   H2O + ATP + L-glutamine zwitterion + N(2)-formyl-N(1)-(5-phospho-D-ribosyl)glycinamide(2-) <=> H(+) + 2-(Formamido)-N1-(5-prime-phosphoribosyl)acetamidine + ADP + L-glutamate + phosphate  (intracellular)
   Genes: SH1888 or SH1889 or MetaCyc_GJX7_1943_MONOMER or MetaCyc_GJX7_1944_MONOMER
   KEGG R04463

12. 2-(Formamido)-N1-(5-phosphoribosyl)acetamidine cyclo-ligase (ADP-forming), EC 6.3.3.1
   H(+) + ATP + 2-(Formamido)-N1-(5-prime-phosphoribosyl)acetamidine <=> H(+) + 5-amino-1-(5-phosphonato-D-ribosyl)imidazol-3-ium + ADP + phosphate  (intracellular)
   Genes: SH1886 or MetaCyc_GJX7_1941_MONOMER
   KEGG R04208

13. 5-amino-1-(5-phospho-D-ribosyl)imidazole:carbon-dioxide ligase (ADP-forming), EC 6.3.4.18
   2 H(+) + 5-carboxylatoamino-1-(5-O-phosphonato-D-ribosyl)imidazole(3-) + ADP + phosphate <=> ATP + 5-amino-1-(5-phosphonato-D-ribosyl)imidazol-3-ium + bicarbonate  (intracellular)
   Genes: SH1892 or MetaCyc_GJX7_1947_MONOMER
   KEGG R07404

14. 1-(5-phospho-D-ribosyl)-5-amino-4-imidazolecarboxylate carboxy-lyase, EC 4.1.1.21
   2 H(+) + 5-amino-1-(5-phosphonato-D-ribosyl)imidazole-4-carboxylate <=> CO(2) + 5-amino-1-(5-phosphonato-D-ribosyl)imidazol-3-ium  (intracellular)
   Genes: MetaCyc_GJX7_1947_MONOMER or MetaCyc_GJX7_1948_MONOMER
   KEGG R04209

15. ATP:carbamate phosphotransferase, EC 2.7.2.2
   2 H(+) + carbamoyl phosphate(2-) + ADP <=> CO(2) + NH4(+) + ATP  (intracellular)
   Genes: SH0259 or MetaCyc_GJX7_261_MONOMER
   KEGG R00150

16. R04732, EC 4.1.1.-
   H(+) + CO(2) + 4-aminoimidazole <=> H(+) + 5-Amino-4-imidazole carboxylate  (intracellular)
   KEGG R04732

17. R04857, EC 3.5.3.-
   H(+) + H(+) + H2O + 4-ureido-5-imidazole carboxylate <=> CO(2) + NH4(+) + 5-Amino-4-imidazole carboxylate  (intracellular)
   KEGG R04857

18. inosine-5'-phosphate:NADP+ oxidoreductase (aminating), EC 1.6.6.8, 1.7.1.7
   2 H(+) + GMP(3-) + NADPH <=> IMP(2-) + NH4(+) + NADP(+)  (intracellular)
   Genes: SH1570 or MetaCyc_GJX7_1624_MONOMER
   KEGG R01134

19. IMP:L-aspartate ligase (GDP-forming), EC 6.3.4.4
   H(+) + IMP(2-) + L-aspartate(1-) + GTP <=> 2 H(+) + GDP(2-) + N(6)-(1,2-dicarboxylatoethyl)-AMP(4-) + phosphate  (intracellular)
   Genes: SH0016 or MetaCyc_GJX7_16_MONOMER
   KEGG R01135

20. N6-(1,2-dicarboxyethyl)AMP AMP-lyase (fumarate-forming), EC 4.3.2.2
   AMP + fumarate(2-) <=> N(6)-(1,2-dicarboxylatoethyl)-AMP(4-)  (intracellular)
   Genes: SH1043 or MetaCyc_GJX7_1059_MONOMER
   KEGG R01083

21. ATP:GMP phosphotransferase, EC 2.7.4.8
   H(+) + GMP(3-) + ATP <=> GDP(2-) + ADP  (intracellular)
   Genes: SH1705 or MetaCyc_GJX7_1759_MONOMER
   KEGG R00332

22. polyribonucleotide:phosphate guanylyltransferase, EC 2.7.7.8
   A 3'-phosphopolynucleotide + phosphate <=> GDP(2-) + A 3'-phosphopolynucleotide  (intracellular)
   Genes: SH1639
   KEGG R00439

23. polyribonucleotide:phosphate adenylyltransferase, EC 2.7.7.8
   A 3'-phosphopolynucleotide + phosphate <=> A 3'-phosphopolynucleotide + ADP  (intracellular)
   Genes: SH1639
   KEGG R00437

24. ATP:polynucleotide adenylyltransferase, EC 2.7.7.19, 2.7.7.48, 2.7.7.6
   ATP + A 3'-phosphopolynucleotide <=> diphosphate(3-) + A 3'-phosphopolynucleotide  (intracellular)
   Genes: SH0828 or SH0907 or SH1704 or SH2464 or SH2465
   KEGG R00435

25. GTP:RNA guanylyltransferase (DNA-directed), EC 2.7.7.48, 2.7.7.6
   A 3'-phosphopolynucleotide + GTP <=> diphosphate(3-) + A 3'-phosphopolynucleotide  (intracellular)
   Genes: SH0828 or SH0907 or SH1704 or SH2464 or SH2465
   KEGG R00441

26. Deoxyadenosine 5'-triphosphate:DNA deoxynucleotidyltransferase (DNA-directed), EC 2.7.7.7
   diphosphate(3-) + DNA <=> dATP + DNA  (intracellular)
   Genes: SH0002 or SH1059 or SH1222 or SH1234 or SH1328 or SH1650 or SH2527 or SH2534
   KEGG R00375

27. ATP:dADP phosphotransferase, EC 2.7.4.6
   ATP + dADP <=> dATP + ADP  (intracellular)
   Genes: SH1445 or SH1227 or MetaCyc_GJX7_1499_MONOMER
   KEGG R01137

28. dATP:pyruvate 2-O-phosphotransferase, EC 2.7.1.40
   pyruvate + dATP <=> H(+) + dADP + phosphoenolpyruvate  (intracellular)
   Genes: SH1227 or SH1445
   KEGG R01138

29. 2'-Deoxyadenosine 5'-diphosphate:oxidized-thioredoxin 2'-oxidoreductase, EC 1.17.4.1
   thioredoxin + ADP <=> thioredoxin disulfide + H2O + dADP  (intracellular)
   Genes: SH2161 or SH2162
   KEGG R02017

30. ATP:dAMP phosphotransferase, EC 2.7.4.11, 2.7.4.3
   dADP + ADP <=> ATP + dAMP  (intracellular)
   Genes: SH0823
   KEGG R01547

31. ATP:deoxyadenosine 5'-phosphotransferase, EC 2.7.1.74, 2.7.1.76
   H(+) + dAMP + ADP <=> ATP + 2'-deoxyadenosine  (intracellular)
   Genes: SH2436
   KEGG R02089

32. Deoxyadenosine:orthophosphate ribosyltransferase, EC 2.4.2.1, 2.4.2.4
   adenine + 2-deoxy-alpha-D-ribose 1-phosphate(2-) <=> 2'-deoxyadenosine + phosphate  (intracellular)
   Genes: SH0896 or MetaCyc_GJX7_907_MONOMER
   KEGG R02557

33. 2'-Deoxyadenosine 5'-monophosphate phosphohydrolase, EC 3.1.3.5
   H2O + dAMP <=> 2'-deoxyadenosine + phosphate  (intracellular)
   Genes: SH2436
   KEGG R02088

34. Deoxyadenosine aminohydrolase, EC 3.5.4.17, 3.5.4.4
   H(+) + H2O + 2'-deoxyadenosine <=> NH4(+) + 2'-deoxyinosine  (intracellular)
   KEGG R02556

35. Deoxyinosine:orthophosphate ribosyltransferase, EC 2.4.2.1, 2.4.2.4
   hypoxanthine + 2-deoxy-alpha-D-ribose 1-phosphate(2-) <=> phosphate + 2'-deoxyinosine  (intracellular)
   Genes: SH0896 or MetaCyc_GJX7_907_MONOMER
   KEGG R02748

36. Xanthosine-5'-phosphate:ammonia ligase (AMP-forming), EC 6.3.4.1, 6.3.5.2
   2 H(+) + diphosphate(3-) + GMP(3-) + AMP <=> NH4(+) + 5'-xanthylate(2-) + ATP  (intracellular)
   Genes: SH2582 or MetaCyc_GJX7_2657_MONOMER
   KEGG R01230

37. Adenosine aminohydrolase, EC 3.5.4.4
   H(+) + H2O + adenosine <=> NH4(+) + inosine  (intracellular)
   KEGG R01560

38. inosine:phosphate alpha-D-ribosyltransferase, EC 2.4.2.1, 2.4.2.15, 2.4.2.44
   hypoxanthine + alpha-D-ribose 1-phosphate(2-) <=> inosine + phosphate  (intracellular)
   Genes: SH0896
   KEGG R01863

39. Inosine ribohydrolase, EC 3.2.2.1, 3.2.2.2, 3.2.2.8
   H2O + inosine <=> hypoxanthine + beta-D-ribose  (intracellular)
   Genes: SH0769 or SH1905
   KEGG R01770

40. Adenosine ribohydrolase, EC 3.2.2.1, 3.2.2.7, 3.2.2.8
   H2O + adenosine <=> adenine + beta-D-ribose  (intracellular)
   Genes: SH0769 or SH1905 or SH0896
   KEGG R01245

41. Guanosine ribohydrolase, EC 3.2.2.1, 3.2.2.2, 3.2.2.8
   H2O + guanosine <=> guanine + beta-D-ribose  (intracellular)
   Genes: SH0769 or SH1905
   KEGG R01677

42. Xanthosine ribohydrolase, EC 3.2.2.1
   H2O + xanthosine <=> 9H-xanthine + beta-D-ribose  (intracellular)
   Genes: SH0769 or SH1905
   KEGG R02143

43. Xanthosine:orthophosphate ribosyltransferase, EC 2.4.2.-, 2.4.2.1
   9H-xanthine + alpha-D-ribose 1-phosphate(2-) <=> xanthosine + phosphate  (intracellular)
   Genes: SH0896 or MetaCyc_GJX7_907_MONOMER
   KEGG R02297

44. XMP:pyrophosphate phosphoribosyltransferase, EC 2.4.2.22, 2.4.2.8
   9H-xanthine + 5-phosphoribosyl diphosphate <=> diphosphate(3-) + 5'-xanthylate(2-)  (intracellular)
   Genes: SH2501 or SH2585 or MetaCyc_GJX7_2660_MONOMER
   KEGG R02142

45. AMP:diphosphate phospho-D-ribosyltransferase, EC 2.4.2.7, 2.4.2.8
   adenine + 5-phosphoribosyl diphosphate <=> diphosphate(3-) + AMP  (intracellular)
   Genes: SH1286 or MetaCyc_GJX7_1340_MONOMER
   KEGG R00190

46. IMP:diphosphate phospho-D-ribosyltransferase, EC 2.4.2.8
   hypoxanthine + 5-phosphoribosyl diphosphate <=> diphosphate(3-) + IMP(2-)  (intracellular)
   Genes: SH2501 or MetaCyc_GJX7_2572_MONOMER
   KEGG R01132

47. IMP:NAD+ oxidoreductase, EC 1.1.1.205
   H(+) + NADH(2-) + 5'-xanthylate(2-) <=> IMP(2-) + H2O + NAD(+)  (intracellular)
   Genes: SH2583 or MetaCyc_GJX7_2658_MONOMER
   KEGG R01130

48. Inosine 5'-triphosphate pyrophosphohydrolase, EC 3.6.1.-, 3.6.1.19, 3.6.1.8
   H2O + ITP(3-) <=> H(+) + diphosphate(3-) + IMP(2-)  (intracellular)
   Genes: SH1810
   KEGG R00720

49. IMP 1,2-hydrolase (decyclizing), EC 2.1.2.3, 3.5.4.10
   IMP(2-) + H2O <=> 5-formamido-1-(5-phospho-D-ribosyl)imidazole-4-carboxamide(2-)  (intracellular)
   Genes: SH1884 or MetaCyc_GJX7_1939_MONOMER
   KEGG R01127

50. 10-Formyltetrahydrofolate:5'-phosphoribosyl-5-amino-4-imidazolecarboxamide formyltransferase, EC 2.1.2.3
   10-formyltetrahydrofolate(2-) + 5-amino-1-(5-phospho-D-ribosyl)imidazole-4-carboxamide(2-) <=> 5-formamido-1-(5-phospho-D-ribosyl)imidazole-4-carboxamide(2-) + (6S)-5,6,7,8-tetrahydrofolate  (intracellular)
   Genes: SH1884 or SH1190 or SH1885 or MetaCyc_GJX7_1939_MONOMER
   KEGG R04560

51. 5-formaminoimidazole-4-carboxamide-1-beta-D-ribofuranosyl 5'-monophosphate synthetase, EC 6.3.4.-
   ATP + 5-amino-1-(5-phospho-D-ribosyl)imidazole-4-carboxamide(2-) + formate <=> 5-formamido-1-(5-phospho-D-ribosyl)imidazole-4-carboxamide(2-) + ADP + phosphate  (intracellular)
   Genes: SH1884
   KEGG R06975

52. 10-Formyltetrahydrofolate:5'-phosphoribosylglycinamide formyltransferase, EC 2.1.2.2
   H(+) + N(2)-formyl-N(1)-(5-phospho-D-ribosyl)glycinamide(2-) + (6S)-5,6,7,8-tetrahydrofolate <=> 10-formyltetrahydrofolate(2-) + N(1)-(5-phospho-D-ribosyl)glycinamide(1-)  (intracellular)
   Genes: SH1885 or SH1190 or SH1884 or MetaCyc_GJX7_1940_MONOMER
   KEGG R04325

53. 5-Phospho-D-ribosylamine:glycine ligase (ADP-forming), EC 6.3.4.13
   H(+) + N(1)-(5-phospho-D-ribosyl)glycinamide(1-) + ADP + phosphate <=> glycine + ATP + 5-phosphonato-D-ribosylaminium(1-)  (intracellular)
   Genes: SH1883 or MetaCyc_GJX7_1938_MONOMER
   KEGG R04144

54. 5-Formiminotetrahydrofolate:glycine N-formiminotransferase, EC 2.1.2.4
   glycine + 5-formimidoyltetrahydrofolate(2-) <=> N-formimidoylglycine zwitterion + (6S)-5,6,7,8-tetrahydrofolate  (intracellular)
   Genes: MetaCyc_GJX7_581_MONOMER
   KEGG R02729

55. 5'-Inosinate phosphoribohydrolase, EC 3.2.2.12
   hypoxanthine + D-ribose 5-phosphate <=> IMP(2-) + H2O  (intracellular)
   Genes: SH2501
   KEGG R01128

56. GMP:diphosphate 5-phospho-alpha-D-ribosyltransferase, EC 2.4.2.22, 2.4.2.7, 2.4.2.8
   guanine + 5-phosphoribosyl diphosphate <=> diphosphate(3-) + GMP(3-)  (intracellular)
   Genes: SH2501 or SH2585 or SH1286 or MetaCyc_GJX7_2572_MONOMER
   KEGG R01229

57. GTP diphosphohydrolase (diphosphate-forming), EC 3.5.4.25, 3.6.1.19, 3.6.1.55, 3.6.1.8, 3.6.1.9
   H2O + GTP <=> H(+) + diphosphate(3-) + GMP(3-)  (intracellular)
   Genes: SH1810
   KEGG R00426

58. Deoxyguanosine 5'-triphosphate:DNA deoxynucleotidyltransferase (DNA-directed), EC 2.7.7.7
   diphosphate(3-) + DNA <=> dGTP(3-) + DNA  (intracellular)
   Genes: SH0002 or SH1059 or SH1222 or SH1234 or SH1328 or SH1650 or SH2527 or SH2534
   KEGG R00376

59. ATP:dGDP phosphotransferase, EC 2.7.4.6
   H(+) + ATP + dGDP <=> dGTP(3-) + ADP  (intracellular)
   Genes: SH1445 or SH1227 or MetaCyc_GJX7_1499_MONOMER
   KEGG R01857

60. dGTP:pyruvate 2-O-phosphotransferase, EC 2.7.1.40
   pyruvate + dGTP(3-) <=> H(+) + dGDP + phosphoenolpyruvate  (intracellular)
   Genes: SH1227 or SH1445
   KEGG R01858

61. ATP:sulfate adenylyltransferase, EC 2.7.7.4
   H(+) + ATP + sulfate <=> diphosphate(3-) + adenosine 5'-phosphosulfate  (intracellular)
   Genes: SH0419 or MetaCyc_GJX7_421_MONOMER
   KEGG R00529

62. ATP:adenylylsulfate 3'-phosphotransferase, EC 2.7.1.25
   H(+) + 3'-phosphoadenosine-5'-phosphosulfate + ADP <=> adenosine 5'-phosphosulfate + ATP  (intracellular)
   Genes: SH0420 or MetaCyc_GJX7_422_MONOMER
   KEGG R00509

63. XTP pyrophosphohydrolase, EC 3.6.1.-, 3.6.1.19
   H(+) + diphosphate(3-) + 5'-xanthylate(2-) <=> XTP(3-) + H2O  (intracellular)
   Genes: SH1810
   KEGG R02720

64. 2'-Deoxyinosine-5'-triphosphate pyrophosphohydrolase, EC 3.6.1.-, 3.6.1.19
   dITP + H2O <=> H(+) + diphosphate(3-) + dIMP  (intracellular)
   Genes: SH1810
   KEGG R03531

65. 1-(5'-Phosphoribosyl)-5-amino-4-imidazolecarboxamide:pyrophosphate phosphoribosyltransferase, EC 2.4.2.7
   5-phosphoribosyl diphosphate + 5-amino-4-imidazolecarboxyamide <=> diphosphate(3-) + 5-amino-1-(5-phospho-D-ribosyl)imidazole-4-carboxamide(2-)  (intracellular)
   Genes: SH1286
   KEGG R04378

66. 1-(5'-Phosphoribosyl)-5-amino-4-(N-succinocarboxamide)-imidazole AMP-lyase, EC 4.3.2.2
   (2S)-2-[5-amino-1-(5-O-phosphonato-beta-D-ribosyl)imidazole-4-carboxamido]succinate <=> 5-amino-1-(5-phospho-D-ribosyl)imidazole-4-carboxamide(2-) + fumarate(2-)  (intracellular)
   Genes: SH1043 or MetaCyc_GJX7_1059_MONOMER
   KEGG R04559

67. guanosine-3',5'-bis(diphosphate) 3'-diphosphohydrolase, EC 3.1.7.2
   H(+) + guanosine 3',5'-bis(diphosphate) + H2O <=> diphosphate(3-) + GDP(2-)  (intracellular)
   Genes: MetaCyc_GJX7_1341_MONOMER
   KEGG R00336

68. ATP:GDP phosphotransferase, EC 2.7.4.6, 2.7.4.8
   H(+) + GTP + ADP <=> ATP + GDP(2-)  (intracellular)
   Genes: SH1445 or SH1227 or MetaCyc_GJX7_1499_MONOMER
   KEGG R00330

69. GTP phosphohydrolase, EC 3.6.1.15, 3.6.1.3, 3.6.1.5, 3.6.5.-, 3.6.5.1, 3.6.5.2, 3.6.5.3, 3.6.5.4, 3.6.5.5, 3.6.5.6, 3.6.5.n1
   H(+) + H2O + GTP <=> H(+) + GDP(2-) + phosphate  (intracellular)
   Genes: MetaCyc_GJX7_2517_MONOMER or MetaCyc_GJX7_1331_MONOMER
   KEGG R00335

70. R02141, EC 3.5.2.-
   H(+) + 4-ureido-5-imidazole carboxylate <=> 9H-xanthine + H2O  (intracellular)
   KEGG R02141

71. Guanine aminohydrolase, EC 3.5.4.3
   H(+) + H2O + guanine <=> NH4(+) + 9H-xanthine  (intracellular)
   KEGG R01676

72. guanosine:phosphate alpha-D-ribosyltransferase, EC 2.4.2.1, 2.4.2.15
   guanine + alpha-D-ribose 1-phosphate(2-) <=> guanosine + phosphate  (intracellular)
   Genes: SH0896 or MetaCyc_GJX7_907_MONOMER
   KEGG R02147

73. Adenosine:phosphate alpha-D-ribosyltransferase, EC 2.4.2.1, 2.4.2.28
   adenosine + phosphate <=> adenine + alpha-D-ribose 1-phosphate(2-)  (intracellular)
   Genes: SH0896 or SH0769 or SH1905 or MetaCyc_GJX7_907_MONOMER
   KEGG R01561

74. D-Ribose 1,5-phosphomutase, EC 5.4.2.2, 5.4.2.7
   alpha-D-ribose 1-phosphate(2-) <=> D-ribose 5-phosphate  (intracellular)
   Genes: SH0899 or SH0301 or MetaCyc_GJX7_910_MONOMER
   KEGG R01057

75. ATP:D-ribose-5-phosphate diphosphotransferase, EC 2.7.6.1
   H(+) + AMP + 5-phosphoribosyl diphosphate <=> ATP + D-ribose 5-phosphate  (intracellular)
   Genes: SH2511 or MetaCyc_GJX7_2582_MONOMER
   KEGG R01049

76. ADP-ribose ribophosphohydrolase, EC 3.6.1.-, 3.6.1.13, 3.6.1.21, 3.6.1.53
   H2O + ADP-D-ribose <=> 2 H(+) + AMP + D-ribose 5-phosphate  (intracellular)
   Genes: SH1417 or MetaCyc_GJX7_1471_MONOMER
   KEGG R01054

77. 1-(5-Phosphoribosyl)-5-amino-4-carboxyimidazole:L-aspartate ligase (ADP-forming), EC 6.3.2.6
   H(+) + (2S)-2-[5-amino-1-(5-O-phosphonato-beta-D-ribosyl)imidazole-4-carboxamido]succinate + ADP + phosphate <=> ATP + L-aspartate(1-) + 5-amino-1-(5-phosphonato-D-ribosyl)imidazole-4-carboxylate  (intracellular)
   Genes: SH1891 or MetaCyc_GJX7_1946_MONOMER
   KEGG R04591

78. 5-carboxyamino-1-(5-phospho-D-ribosyl)imidazole carboxymutase, EC 5.4.99.18
   5-amino-1-(5-phosphonato-D-ribosyl)imidazole-4-carboxylate <=> 5-carboxylatoamino-1-(5-O-phosphonato-D-ribosyl)imidazole(3-)  (intracellular)
   Genes: SH1893 or MetaCyc_GJX7_1948_MONOMER
   KEGG R07405

79. ATP:ADP phosphatransferase, EC 2.4.2.12, 2.7.4.6, 3.6.4.10
   ATP + ADP <=> ATP + ADP  (intracellular)
   Genes: SH1445 or SH1227
   KEGG R00124

80. ATP:AMP phosphotransferase, EC 2.7.4.3
   AMP + ATP <=> 2 ADP  (intracellular)
   Genes: SH0823 or MetaCyc_GJX7_825_MONOMER
   KEGG R00127

81. ATP:IDP phosphotransferase, EC 2.7.4.6
   H(+) + ATP + IDP <=> ITP(3-) + ADP  (intracellular)
   Genes: SH1445
   KEGG R00722

82. guanosine 3'-diphosphate 5'-triphosphate 5'-phosphohydrolase, EC 3.6.1.11, 3.6.1.40
   2 H(+) + guanosine 3',5'-bis(diphosphate) + phosphate <=> H(+) + guanosine 3'-diphosphate 5'-triphosphate + H2O  (intracellular)
   Genes: SH0588 or MetaCyc_GJX7_590_MONOMER
   KEGG R03409

83. ATP:GTP 3'-diphosphotransferase, EC 2.7.6.5
   H(+) + AMP + guanosine 3'-diphosphate 5'-triphosphate <=> ATP + GTP  (intracellular)
   Genes: SH1287 or SH1952 or MetaCyc_GJX7_1341_MONOMER or MetaCyc_GJX7_2009_MONOMER
   KEGG R00429

84. ATP:dIDP phosphotransferase, EC 2.7.4.6
   dIDP + ATP <=> dITP + ADP  (intracellular)
   Genes: SH1445
   KEGG R03530

85. ATP:adenosine 5'-phosphotransferase, EC 2.7.1.20, 2.7.1.74
   H(+) + AMP + ADP <=> adenosine + ATP  (intracellular)
   Genes: SH2436
   KEGG R00185

86. Adenosine 5'-monophosphate phosphohydrolase, EC 3.1.3.1, 3.1.3.2, 3.1.3.31, 3.1.3.5, 3.1.3.6, 3.6.1.11, 3.6.1.5, 3.6.1.9
   adenosine + phosphate <=> AMP + H2O  (intracellular)
   Genes: SH2436
   KEGG R00183

Genes: SH1227, SH1445, MetaCyc_GJX7_1281_MONOMER, SH2511, MetaCyc_GJX7_2582_MONOMER, SH0899, SH0301, MetaCyc_GJX7_910_MONOMER, SH2161, SH2162, SH1887, MetaCyc_GJX7_1942_MONOMER, SH1883, MetaCyc_GJX7_1938_MONOMER, SH1885, SH1190, SH1884, MetaCyc_GJX7_1940_MONOMER, SH1886, MetaCyc_GJX7_1941_MONOMER, MetaCyc_GJX7_1939_MONOMER, SH1043, MetaCyc_GJX7_1059_MONOMER, SH1891, MetaCyc_GJX7_1946_MONOMER, SH1639, SH0828, SH0907, SH1704, SH2464, SH2465, SH0002, SH1059, SH1222, SH1234, SH1328, SH1650, SH2527, SH2534, MetaCyc_GJX7_1499_MONOMER, SH0823, MetaCyc_GJX7_825_MONOMER, SH0016, MetaCyc_GJX7_16_MONOMER, SH1286, MetaCyc_GJX7_1340_MONOMER, SH0896, MetaCyc_GJX7_907_MONOMER, SH0769, SH1905, SH1570, MetaCyc_GJX7_1624_MONOMER, SH2583, MetaCyc_GJX7_2658_MONOMER, SH2582, MetaCyc_GJX7_2657_MONOMER, SH2501, MetaCyc_GJX7_2572_MONOMER, SH2585, MetaCyc_GJX7_2660_MONOMER, SH1705, MetaCyc_GJX7_1759_MONOMER, SH0588, MetaCyc_GJX7_590_MONOMER, SH1287, SH1952, MetaCyc_GJX7_1341_MONOMER, MetaCyc_GJX7_2009_MONOMER, SH0419, MetaCyc_GJX7_421_MONOMER, SH0420, MetaCyc_GJX7_422_MONOMER, SH1888, SH1889, MetaCyc_GJX7_1943_MONOMER, MetaCyc_GJX7_1944_MONOMER, SH1810, SH2435, SH2436, SH1417, MetaCyc_GJX7_1471_MONOMER, SH0259, MetaCyc_GJX7_261_MONOMER, SH1892, MetaCyc_GJX7_1947_MONOMER, SH1893, MetaCyc_GJX7_1948_MONOMER, MetaCyc_GJX7_2517_MONOMER, MetaCyc_GJX7_1331_MONOMER, MetaCyc_GJX7_581_MONOMER

Subsystem: Purine metabolism